Inorganic Ion Transport and Metabolism in an organism or community that the file does not name
Subsystem of GCF_002393265.1 (allons42/eBiota), a genome-scale metabolic model of an organism or community that the file does not name. It holds 41 reactions and 33 genes.
The model file names no subsystems; reactions are grouped by the subsystem or pathway that their identifiers have in BiGG, VMH, KEGG or MetaCyc, so a group may be only a fragment of its pathway.

1. Arsenate reductase (ASR), EC 1.20.4.1
   Arsenate + 2 Reduced glutathione -> Arsenite + Oxidized glutathione + H2O  (cytosol)
   Genes: WP_003127030.1

2. Chloride transport out via proton antiport (2:1) (periplasm) (CLt3_2pp)
   H+ [cytosol] + 2 Chloride [periplasm] -> 2 Chloride [cytosol] + H+ [periplasm]
   Genes: WP_086292718.1

3. Cuprous Oxidase (Cu+1) (CU1Opp), EC 1.16.3
   4 Cu+ + 4 H+ + O2 -> 4 Cu2+ + 2 H2O  (periplasm)
   Genes: WP_034706621.1

4. Copper transport in via permease (no H+) (CU2tpp)
   Cu2+ [periplasm] -> Cu2+ [cytosol]
   Genes: WP_077453236.1

5. Copper (Cu+2) ABC transporter (periplasm) (CU2abcpp), EC 3.6.3.4
   ATP [cytosol] + Cu2+ [cytosol] + H2O [cytosol] -> ADP [cytosol] + H+ [cytosol] + Phosphate [cytosol] + Cu2+ [periplasm]
   Genes: WP_003125439.1

6. Iron (II) transport via ABC system (periplasm) (FE2abcpp)
   ATP [cytosol] + H2O [cytosol] + Fe2+ [periplasm] -> ADP [cytosol] + Fe2+ [cytosol] + H+ [cytosol] + Phosphate [cytosol]
   Genes: WP_005225846.1 or WP_077453427.1

7. Iron (+2) transport in via permease (no H+) (FE2tpp)
   Fe2+ [periplasm] -> Fe2+ [cytosol]
   Genes: WP_077453236.1

8. Fe-enterobactin transport via ABC system (periplasm) (FEENTERabcpp), EC 3.6.3.34
   ATP [cytosol] + H2O [cytosol] + Fe-enterobactin [periplasm] -> ADP [cytosol] + Fe-enterobactin [cytosol] + H+ [cytosol] + Phosphate [cytosol]
   Genes: WP_096741879.1

9. Fe-enterobactin reduction (Fe(III)-unloading) (FEENTERR2)
   2 Fe-enterobactin + Reduced FMN -> 2 Enterochelin + 2 Fe2+ + FMN + 2 H+  (cytosol)

10. Enterochelin transport (secretion periplasm) (FEENTERtex)
   Enterochelin [periplasm] + H+ [periplasm] -> H+ [cytosol] + Enterochelin [extracellular space]

11. Ferroxidase (FEROpp), EC 1.16.3.1
   4 Fe2+ + 4 H+ + O2 -> 4 Fe3+ + 2 H2O  (periplasm)
   Genes: WP_034706621.1

12. Iron (III) transport via ABC system (periplasm to cytoplasm) (FE3abcpp), EC 3.6.3.30
   ATP [cytosol] + H2O [cytosol] + Fe3+ [periplasm] -> ADP [cytosol] + Fe3+ [cytosol] + H+ [cytosol] + Phosphate [cytosol]
   Genes: WP_096741762.1

13. Potassium ABC transporter (periplasm) (Kabcpp), EC 3.6.3.12
   ATP [cytosol] + H2O [cytosol] + Potassium [periplasm] -> ADP [cytosol] + H+ [cytosol] + Potassium [cytosol] + Phosphate [cytosol]
   Genes: (WP_096741366.1 and WP_096741367.1) or (WP_096741365.1 and WP_096741366.1 and WP_096741367.1)

14. Potassium transport in via proton symport (periplasm) (Kt2pp)
   H+ [periplasm] + Potassium [periplasm] -> H+ [cytosol] + Potassium [cytosol]
   Genes: WP_096741833.1

15. Magnesium (Mg+2) ABC transporter (ubtake, periplasm) (MG2uabcpp), EC 3.6.3.2
   ATP [cytosol] + H2O [cytosol] + Magnesium [periplasm] -> ADP [cytosol] + H+ [cytosol] + Magnesium [cytosol] + Phosphate [cytosol]
   Genes: WP_034858162.1 or WP_096741764.1 or WP_096742582.1 or WP_096742711.1

16. Ammonia reversible transport (periplasm) (NH4tpp)
   Ammonium [periplasm] <-> Ammonium [cytosol]
   Genes: WP_077452479.1 (can also be spontaneous)

17. Nitrite transport in via proton symport, reversible (periplasm) (NO2t2rpp)
   H+ [periplasm] + Nitrite [periplasm] <-> H+ [cytosol] + Nitrite [cytosol]

18. O2 transport via diffusion (periplasm) (O2tpp)
   O2 [periplasm] <-> O2 [cytosol]
   Genes: none (spontaneous)

19. Phosphate reversible transport via symport (periplasm) (PIt2rpp)
   H+ [periplasm] + Phosphate [periplasm] <-> H+ [cytosol] + Phosphate [cytosol]
   Genes: WP_081118972.1

20. Phosphate transport via ABC system (uptake, periplasm) (PIuabcpp), EC 3.6.3.27
   ATP [cytosol] + H2O [cytosol] + Phosphate [periplasm] -> ADP [cytosol] + H+ [cytosol] + 2 Phosphate [cytosol]
   Genes: WP_005225783.1 or WP_077454322.1

21. Salmochelin S4 Fe III transport via ABC system periplasm (SALCHS4FEabcpp)
   ATP [cytosol] + H2O [cytosol] + Salmochelin-S4-Fe-III [periplasm] -> ADP [cytosol] + H+ [cytosol] + Phosphate [cytosol] + Salmochelin-S4-Fe-III [cytosol]
   Genes: WP_096741879.1 or (WP_096741839.1 and WP_096741840.1)

22. Salmochelin S4 Fe III reduction Fe III unloading (SALCHS4FER1)
   FADH2 + 2 Salmochelin-S4-Fe-III -> FAD + 2 Fe2+ + 2 H+ + 2 Salmochelin-S4  (cytosol)

23. Salmochelin S4 transport secretion periplasm (SALCHS4tex)
   H+ [periplasm] + Salmochelin-S4 [periplasm] -> H+ [cytosol] + Salmochelin-S4 [extracellular space]

24. Sulfate transport via ABC system (periplasm) (SULabcpp), EC 3.6.3.25
   ATP [cytosol] + H2O [cytosol] + Sulfate [periplasm] -> ADP [cytosol] + H+ [cytosol] + Phosphate [cytosol] + Sulfate [cytosol]
   Genes: WP_016610385.1 or WP_060792683.1 or WP_096741761.1 or WP_096742486.1 or WP_096742754.1

25. Thiosulfate transport via ABC system (periplasm) (TSULabcpp), EC 3.6.3.25
   ATP [cytosol] + H2O [cytosol] + Thiosulfate [periplasm] -> ADP [cytosol] + H+ [cytosol] + Phosphate [cytosol] + Thiosulfate [cytosol]
   Genes: WP_016610385.1 or WP_096741761.1 or WP_096742486.1

26. Cadmium (Cd+2) ABC transporter (periplasm) (CD2abcpp), EC 3.6.3.46
   ATP [cytosol] + Cadmium [cytosol] + H2O [cytosol] -> ADP [cytosol] + H+ [cytosol] + Phosphate [cytosol] + Cadmium [periplasm]
   Genes: WP_003125439.1

27. Cadmium (+2) transport in via permease (no H+) (CD2tpp)
   Cadmium [periplasm] -> Cadmium [cytosol]
   Genes: WP_077453236.1

28. Cadmium (Cd+2) transport out via proton antiport (periplasm) (CD2t3pp)
   Cadmium [cytosol] + H+ [periplasm] -> H+ [cytosol] + Cadmium [periplasm]
   Genes: WP_170924080.1

29. Cobalt (Co+2) ABC transporter (periplasm) (COBALT2abcpp)
   ATP [cytosol] + Co2+ [cytosol] + H2O [cytosol] -> ADP [cytosol] + H+ [cytosol] + Phosphate [cytosol] + Co2+ [periplasm]
   Genes: WP_001291323.1 or WP_003125439.1

30. Cobalt transport in via permease (no H+) (COBALT2tpp)
   Co2+ [periplasm] -> Co2+ [cytosol]
   Genes: WP_077453236.1

31. Cobalt (Co+2) transport out via proton antiport (periplasm) (COBALT2t3pp)
   Co2+ [cytosol] + H+ [periplasm] -> H+ [cytosol] + Co2+ [periplasm]
   Genes: WP_170924080.1

32. Manganese (Mn+2) transport out via proton antiport (periplasm) (MN2t3pp)
   Mn2+ [cytosol] + H+ [periplasm] -> H+ [cytosol] + Mn2+ [periplasm]
   Genes: WP_170924080.1

33. Manganese transport in via permease (no H+) (MN2tpp)
   Mn2+ [periplasm] -> Mn2+ [cytosol]
   Genes: WP_077453236.1

34. Manganese Mn2 transport via ABC system periplasm (MNabc_1), EC 3.6.3.35
   ATP [cytosol] + H2O [cytosol] + Mn2+ [periplasm] -> ADP [cytosol] + H+ [cytosol] + Mn2+ [cytosol] + Phosphate [cytosol]
   Genes: WP_060791832.1

35. Nickle (Ni+2) ABC transporter (periplasm) (NI2abcpp), EC 3.6.3.24
   ATP [cytosol] + H2O [cytosol] + Nickel [cytosol] -> ADP [cytosol] + H+ [cytosol] + Phosphate [cytosol] + Nickel [periplasm]
   Genes: WP_003125439.1

36. Nickel transport via ABC system (uptake, periplasm) (NI2uabcpp), EC 3.6.3.24
   ATP [cytosol] + H2O [cytosol] + Nickel [periplasm] -> ADP [cytosol] + H+ [cytosol] + Nickel [cytosol] + Phosphate [cytosol]
   Genes: WP_096742582.1

37. Nickle (Ni+2) transport out via proton antiport (periplasm) (NI2t3pp)
   Nickel [cytosol] + H+ [periplasm] -> H+ [cytosol] + Nickel [periplasm]
   Genes: WP_170924080.1

38. Zinc (Zn+2) ABC transporter, efflux (periplasm) (ZN2abcpp), EC 3.6.3.5
   ATP [cytosol] + H2O [cytosol] + Zinc [cytosol] -> ADP [cytosol] + H+ [cytosol] + Phosphate [cytosol] + Zinc [periplasm]
   Genes: WP_003125439.1

39. Zinc transport in via permease (no H+) (ZN2tpp)
   Zinc [periplasm] -> Zinc [cytosol]
   Genes: WP_077453236.1

40. Zinc (Zn+2) transport out via proton antiport (periplasm) (ZN2t3pp)
   Zinc [cytosol] + H+ [periplasm] -> H+ [cytosol] + Zinc [periplasm]
   Genes: WP_170924080.1

41. Zinc (Zn+2) transport via ABC system (periplasm) (ZNabcpp), EC 3.6.3.5
   ATP [cytosol] + H2O [cytosol] + Zinc [periplasm] -> ADP [cytosol] + H+ [cytosol] + Phosphate [cytosol] + Zinc [cytosol]
   Genes: WP_081117596.1 or WP_096741522.1